AGORA2 Bacteroides vulgatus ERR2230095: Propanoate metabolism
Organism: Bacteroides vulgatus ERR2230095
6 reactions and 14 genes.

- Acetoacetate + ATP + CoA => Acetoacetyl-CoA + AMP + Diphosphate in the cytosol. Acetoacetyl Coenzyme A:Acetate Coa-Transferase (EC 6.2.1.16), encoded by (ERR2230095.contigs.RAST.CDS.656 or ERR2230095.contigs.RAST.CDS.1624 or ERR2230095.contigs.RAST.CDS.3685 or ERR2230095.contigs.RAST.CDS.3684 or ERR2230095.contigs.RAST.CDS.4234 or ERR2230095.contigs.RAST.CDS.2076 or ERR2230095.contigs.RAST.CDS.2352 or ERR2230095.contigs.RAST.CDS.1577) and unknown gene.
- Succinyl-CoA <=> (R)-methylmalonyl-CoA(5-) in the cytosol. Methylmalonyl-CoA mutase (EC 5.4.99.2), encoded by ERR2230095.contigs.RAST.CDS.3153.
- (R)-methylmalonyl-CoA(5-) <=> (S)-methylmalonyl-CoA(5-) in the cytosol. methylmalonyl-CoA epimerase (EC 5.1.99.1), encoded by ERR2230095.contigs.RAST.CDS.3469.
- 2-Oxobutanoate + CoA => Formate + Propanoyl-CoA in the cytosol. 2-Oxobutanoate formate lyase (EC 2.3.1.54), encoded by ERR2230095.contigs.RAST.CDS.1729 or ERR2230095.contigs.RAST.CDS.1891.
- phosphate + Propanoyl-CoA => CoA + Propanoyl phosphate in the cytosol. Phosphate acetyltransferase (EC 2.3.1.8), encoded by ERR2230095.contigs.RAST.CDS.1333.
- ADP + Propanoyl phosphate <=> ATP + Propionate in the cytosol. Propionate kinase (EC 2.7.2.1), encoded by ERR2230095.contigs.RAST.CDS.1332.